No description (dengxiao01/model_contorl): Cell Envelope Biosynthesis
Organism: Dictyostelium discoideum
3 reactions and 3 genes.
The model file names no subsystems; reactions are grouped by the subsystem or pathway that their identifiers have in BiGG, VMH, KEGG or MetaCyc, so a group may be only a fragment of its pathway.

- UTP + N-acetyl-alpha-D-glucosamine 1-phosphate + H(+) <-> UDP-N-acetyl-alpha-D-glucosamine + diphosphate in the generic compartment 1. mnxr106519 (EC 2.7.7.23), encoded by uap1;DDB_G0290055. Rhea 13509, 13510; KEGG R00416; MetaNetX MNXR106519.
- dTDP-4-dehydro-6-deoxy-alpha-D-glucose + H2O <-> dTDP-alpha-D-glucose in the generic compartment 1. mnxr133780 (EC 4.2.1.46), encoded by tgds;DDB_G0279465. Rhea 17221, 17222; KEGG R06513; MetaNetX MNXR133780.
- GDP-4-dehydro-alpha-D-rhamnose + H2O <-> GDP-alpha-D-mannose in the generic compartment 1. mnxr189638 (EC 4.2.1.47), encoded by gmd;DDB_G0284553. Rhea 23820, 23821; KEGG R00888; MetaNetX MNXR189638.